Lactobacillus rhamnosus strain RI-004 (Tjmoutinho/Lactobacillus): Pyruvate metabolism
Organism: Lacticaseibacillus rhamnosus
10 reactions and 20 genes.
The model file names no subsystems; reactions are grouped by the subsystem or pathway that their identifiers have in BiGG, VMH, KEGG or MetaCyc, so a group may be only a fragment of its pathway.

1. (R)-Lactate:ferricytochrome-c 2-oxidoreductase, EC 1.1.2.4
   2 Cytochrome c3+ + D-Lactate <-> Pyruvate + 2 H+ + 2 Cytochrome c2+  (cytosol)
   Genes: 47715_._244_._peg_._1871 or 47715_._244_._peg_._2815

2. Pyruvate:oxygen 2-oxidoreductase (phosphorylating), EC 1.2.3.3
   O2 + Phosphate + Pyruvate + H+ -> CO2 + H2O2 + Acetylphosphate  (cytosol)
   Genes: 47715_._244_._peg_._2228 or 47715_._244_._peg_._2450

3. (R)-Lactate:NAD+ oxidoreductase, EC 1.1.1.28
   NAD + D-Lactate <-> NADH + Pyruvate + H+  (cytosol)
   Genes: (47715_._244_._peg_._1871 or 47715_._244_._peg_._2815) or (47715_._244_._peg_._1871 or 47715_._244_._peg_._2815)

4. (S)-Lactate:ferricytochrome-c 2-oxidoreductase, EC 1.1.2.3
   2 Cytochrome c3+ + L-Lactate <-> Pyruvate + 2 H+ + 2 Cytochrome c2+  (cytosol)
   Genes: 47715_._244_._peg_._1340 or 47715_._244_._peg_._1486 or 47715_._244_._peg_._2499 or 47715_._244_._peg_._2697

5. ATP:pyruvate,phosphate phosphotransferase, EC 2.7.9.1
   ATP + Phosphate + Pyruvate <-> PPi + AMP + Phosphoenolpyruvate + 2 H+  (cytosol)
   Genes: 47715_._244_._peg_._595

6. Acetyl-CoA:formate C-acetyltransferase, EC 2.3.1.54
   Acetyl-CoA + Formate <-> CoA + Pyruvate  (cytosol)
   Genes: 47715_._244_._peg_._2597 or 47715_._244_._peg_._2598

7. oxaloacetate carboxy-lyase (pyruvate-forming), EC 1.1.1.38, 1.1.1.40, 4.1.1.112
   Oxaloacetate + H+ -> CO2 + Pyruvate  (cytosol)
   Genes: 47715_._244_._peg_._1772 or 47715_._244_._peg_._1763 or 47715_._244_._peg_._1764 or 47715_._244_._peg_._2138

8. (S)-malate:NAD+ oxidoreductase (decarboxylating), EC 1.1.1.38, 1.1.1.39
   NAD + L-Malate -> NADH + CO2 + Pyruvate  (cytosol)
   Genes: 47715_._244_._peg_._2835

9. (S)-Malate:NADP+ oxidoreductase(oxaloacetate-decarboxylating), EC 1.1.1.40
   NADP + L-Malate -> NADPH + CO2 + Pyruvate  (cytosol)
   Genes: 47715_._244_._peg_._338 or 47715_._244_._peg_._339

10. (S)-lactate acetaldehyde-lyase (formate-forming), EC 4.1.2.36
   L-Lactate <-> Formate + Acetaldehyde  (cytosol)
   Genes: 47715_._244_._peg_._1637 or 47715_._244_._peg_._250